Model Exported from COBRA Toolbox (emilpaulitz/PCM): Water-water cycle (part 73 of 206)
Organism: an organism or community that the file does not name
4779 reactions and 70 genes.

1690. photosystem II (PSII_h_EXP_246), EC 1.10.3.9
   2 H2O, water [chloroplast] + 4 H+, proton [chloroplast] + 4 Photon [chloroplast] + 2 Plastoquinone-9 [chloroplast] + 0.00847227 prot_G00024 [chloroplast] + 0.00585607 prot_G00137 [chloroplast] + 0.00852701 prot_G00232 [chloroplast] + 0.0043989 prot_G00284 [chloroplast] + 0.00411388 prot_G00503 [chloroplast] + 0.00354605 prot_G00579 [chloroplast] + 0.00334461 prot_G00816 [chloroplast] + 0.00721216 prot_G01079 [chloroplast] + 0.0106338 prot_G01365 [chloroplast] + 0.0033811 prot_G01684 [chloroplast] + 0.0266649 prot_G01696 [chloroplast] + 0.0118793 prot_G01726 [chloroplast] + 0.0170967 prot_G01731 [chloroplast] + 0.0144323 prot_P56761 [chloroplast] + 0.00342562 prot_P56779 [chloroplast] + 0.00150243 prot_P56781 [chloroplast] + 0.0025454 prot_P56782 [chloroplast] + 0.00239724 prot_P56790 [chloroplast] + 0.00163125 prot_P60129 [chloroplast] + 0.00139477 prot_P61839 [chloroplast] + 0.00161446 prot_P62095 [chloroplast] + 0.00152104 prot_P62100 [chloroplast] + 0.00138054 prot_P62109 [chloroplast] + 0.00172321 prot_P62113 [chloroplast] -> O2, oxygen [chloroplast] + 4 H+, proton [thylakoidLumen] + 2 Plastoquinol-9 [chloroplast]
   Genes: ATTanz_1_CG10040 and ATTanz_1_CG10590 and ATTanz_1_CG11450 and ATTanz_1_CG11570 and ATTanz_1_1G15490 and ATTanz_1_1G42390 and ATTanz_1_1G59910 and ATTanz_1_1G70640 and ATTanz_1_2G14190 and ATTanz_1_2G29960 and ATTanz_1_3G30260 and ATTanz_1_4G28350 and ATTanz_1_5G66040 and AtCg00070 and AtCg00080 and AtCg00220 and AtCg00270 and AtCg00300 and AtCg00550 and AtCg00560 and AtCg00570 and AtCg00580 and AtCg00690 and AtCg00700

1691. photosystem II (PSII_h_EXP_2460), EC 1.10.3.9
   2 H2O, water [chloroplast] + 4 H+, proton [chloroplast] + 4 Photon [chloroplast] + 2 Plastoquinone-9 [chloroplast] + 0.00847227 prot_G00024 [chloroplast] + 0.00585607 prot_G00137 [chloroplast] + 0.00852701 prot_G00232 [chloroplast] + 0.0043989 prot_G00284 [chloroplast] + 0.00411388 prot_G00503 [chloroplast] + 0.00354605 prot_G00579 [chloroplast] + 0.0105973 prot_G00800 [chloroplast] + 0.00334461 prot_G00816 [chloroplast] + 0.00721216 prot_G01079 [chloroplast] + 0.0266649 prot_G01698 [chloroplast] + 0.0170967 prot_G01717 [chloroplast] + 0.0033811 prot_G01740 [chloroplast] + 0.0118793 prot_G01761 [chloroplast] + 0.0144323 prot_P56761 [chloroplast] + 0.00342562 prot_P56779 [chloroplast] + 0.00150243 prot_P56781 [chloroplast] + 0.0025454 prot_P56782 [chloroplast] + 0.00239724 prot_P56790 [chloroplast] + 0.00163125 prot_P60129 [chloroplast] + 0.00139477 prot_P61839 [chloroplast] + 0.00161446 prot_P62095 [chloroplast] + 0.00152104 prot_P62100 [chloroplast] + 0.00138054 prot_P62109 [chloroplast] + 0.00172321 prot_P62113 [chloroplast] -> O2, oxygen [chloroplast] + 4 H+, proton [thylakoidLumen] + 2 Plastoquinol-9 [chloroplast]
   Genes: ATTanz_1_CG10540 and ATTanz_1_CG11150 and ATTanz_1_CG11160 and ATTanz_1_CG12230 and ATTanz_1_1G15490 and ATTanz_1_1G42390 and ATTanz_1_1G59910 and ATTanz_1_1G70640 and ATTanz_1_2G14190 and ATTanz_1_2G29960 and ATTanz_1_3G30260 and ATTanz_1_3G46540 and ATTanz_1_4G28350 and AtCg00070 and AtCg00080 and AtCg00220 and AtCg00270 and AtCg00300 and AtCg00550 and AtCg00560 and AtCg00570 and AtCg00580 and AtCg00690 and AtCg00700

1692. photosystem II (PSII_h_EXP_2461), EC 1.10.3.9
   2 H2O, water [chloroplast] + 4 H+, proton [chloroplast] + 4 Photon [chloroplast] + 2 Plastoquinone-9 [chloroplast] + 0.00847227 prot_G00024 [chloroplast] + 0.00585607 prot_G00137 [chloroplast] + 0.00852701 prot_G00232 [chloroplast] + 0.0043989 prot_G00284 [chloroplast] + 0.00411388 prot_G00503 [chloroplast] + 0.00354605 prot_G00579 [chloroplast] + 0.0105973 prot_G00800 [chloroplast] + 0.00334461 prot_G00816 [chloroplast] + 0.00721216 prot_G01079 [chloroplast] + 0.0162694 prot_G01576 [chloroplast] + 0.0033811 prot_G01684 [chloroplast] + 0.0266649 prot_G01698 [chloroplast] + 0.0118793 prot_G01761 [chloroplast] + 0.0144323 prot_P56761 [chloroplast] + 0.00342562 prot_P56779 [chloroplast] + 0.00150243 prot_P56781 [chloroplast] + 0.0025454 prot_P56782 [chloroplast] + 0.00239724 prot_P56790 [chloroplast] + 0.00163125 prot_P60129 [chloroplast] + 0.00139477 prot_P61839 [chloroplast] + 0.00161446 prot_P62095 [chloroplast] + 0.00152104 prot_P62100 [chloroplast] + 0.00138054 prot_P62109 [chloroplast] + 0.00172321 prot_P62113 [chloroplast] -> O2, oxygen [chloroplast] + 4 H+, proton [thylakoidLumen] + 2 Plastoquinol-9 [chloroplast]
   Genes: ATTanz_1_CG10540 and ATTanz_1_CG10730 and ATTanz_1_CG11570 and ATTanz_1_CG12230 and ATTanz_1_1G15490 and ATTanz_1_1G42390 and ATTanz_1_1G59910 and ATTanz_1_1G70640 and ATTanz_1_2G14190 and ATTanz_1_2G29960 and ATTanz_1_3G30260 and ATTanz_1_3G46540 and ATTanz_1_4G28350 and AtCg00070 and AtCg00080 and AtCg00220 and AtCg00270 and AtCg00300 and AtCg00550 and AtCg00560 and AtCg00570 and AtCg00580 and AtCg00690 and AtCg00700

1693. photosystem II (PSII_h_EXP_2462), EC 1.10.3.9
   2 H2O, water [chloroplast] + 4 H+, proton [chloroplast] + 4 Photon [chloroplast] + 2 Plastoquinone-9 [chloroplast] + 0.00847227 prot_G00024 [chloroplast] + 0.00585607 prot_G00137 [chloroplast] + 0.00852701 prot_G00232 [chloroplast] + 0.0043989 prot_G00284 [chloroplast] + 0.00411388 prot_G00503 [chloroplast] + 0.00354605 prot_G00579 [chloroplast] + 0.0105973 prot_G00800 [chloroplast] + 0.00334461 prot_G00816 [chloroplast] + 0.00721216 prot_G01079 [chloroplast] + 0.0170967 prot_G01673 [chloroplast] + 0.0033811 prot_G01740 [chloroplast] + 0.0118793 prot_G01761 [chloroplast] + 0.014829 prot_G01779 [chloroplast] + 0.0144323 prot_P56761 [chloroplast] + 0.00342562 prot_P56779 [chloroplast] + 0.00150243 prot_P56781 [chloroplast] + 0.0025454 prot_P56782 [chloroplast] + 0.00239724 prot_P56790 [chloroplast] + 0.00163125 prot_P60129 [chloroplast] + 0.00139477 prot_P61839 [chloroplast] + 0.00161446 prot_P62095 [chloroplast] + 0.00152104 prot_P62100 [chloroplast] + 0.00138054 prot_P62109 [chloroplast] + 0.00172321 prot_P62113 [chloroplast] -> O2, oxygen [chloroplast] + 4 H+, proton [thylakoidLumen] + 2 Plastoquinol-9 [chloroplast]
   Genes: ATTanz_1_CG10430 and ATTanz_1_CG11160 and ATTanz_1_CG11250 and ATTanz_1_CG12230 and ATTanz_1_1G15490 and ATTanz_1_1G42390 and ATTanz_1_1G59910 and ATTanz_1_1G70640 and ATTanz_1_2G14190 and ATTanz_1_2G29960 and ATTanz_1_3G30260 and ATTanz_1_3G46540 and ATTanz_1_4G28350 and AtCg00070 and AtCg00080 and AtCg00220 and AtCg00270 and AtCg00300 and AtCg00550 and AtCg00560 and AtCg00570 and AtCg00580 and AtCg00690 and AtCg00700

1694. photosystem II (PSII_h_EXP_2463), EC 1.10.3.9
   2 H2O, water [chloroplast] + 4 H+, proton [chloroplast] + 4 Photon [chloroplast] + 2 Plastoquinone-9 [chloroplast] + 0.00847227 prot_G00024 [chloroplast] + 0.00585607 prot_G00137 [chloroplast] + 0.00852701 prot_G00232 [chloroplast] + 0.0043989 prot_G00284 [chloroplast] + 0.00411388 prot_G00503 [chloroplast] + 0.00354605 prot_G00579 [chloroplast] + 0.0105973 prot_G00800 [chloroplast] + 0.00334461 prot_G00816 [chloroplast] + 0.00721216 prot_G01079 [chloroplast] + 0.0033811 prot_G01664 [chloroplast] + 0.0170967 prot_G01717 [chloroplast] + 0.0118793 prot_G01761 [chloroplast] + 0.014829 prot_G01779 [chloroplast] + 0.0144323 prot_P56761 [chloroplast] + 0.00342562 prot_P56779 [chloroplast] + 0.00150243 prot_P56781 [chloroplast] + 0.0025454 prot_P56782 [chloroplast] + 0.00239724 prot_P56790 [chloroplast] + 0.00163125 prot_P60129 [chloroplast] + 0.00139477 prot_P61839 [chloroplast] + 0.00161446 prot_P62095 [chloroplast] + 0.00152104 prot_P62100 [chloroplast] + 0.00138054 prot_P62109 [chloroplast] + 0.00172321 prot_P62113 [chloroplast] -> O2, oxygen [chloroplast] + 4 H+, proton [thylakoidLumen] + 2 Plastoquinol-9 [chloroplast]
   Genes: ATTanz_1_CG10430 and ATTanz_1_CG11150 and ATTanz_1_CG11260 and ATTanz_1_CG12230 and ATTanz_1_1G15490 and ATTanz_1_1G42390 and ATTanz_1_1G59910 and ATTanz_1_1G70640 and ATTanz_1_2G14190 and ATTanz_1_2G29960 and ATTanz_1_3G30260 and ATTanz_1_3G46540 and ATTanz_1_4G28350 and AtCg00070 and AtCg00080 and AtCg00220 and AtCg00270 and AtCg00300 and AtCg00550 and AtCg00560 and AtCg00570 and AtCg00580 and AtCg00690 and AtCg00700

1695. photosystem II (PSII_h_EXP_2464), EC 1.10.3.9
   2 H2O, water [chloroplast] + 4 H+, proton [chloroplast] + 4 Photon [chloroplast] + 2 Plastoquinone-9 [chloroplast] + 0.00847227 prot_G00024 [chloroplast] + 0.00585607 prot_G00137 [chloroplast] + 0.00852701 prot_G00232 [chloroplast] + 0.0043989 prot_G00284 [chloroplast] + 0.00411388 prot_G00503 [chloroplast] + 0.00354605 prot_G00579 [chloroplast] + 0.0105973 prot_G00800 [chloroplast] + 0.00334461 prot_G00816 [chloroplast] + 0.00721216 prot_G01079 [chloroplast] + 0.0033811 prot_G01636 [chloroplast] + 0.0170967 prot_G01673 [chloroplast] + 0.0266649 prot_G01698 [chloroplast] + 0.0118793 prot_G01761 [chloroplast] + 0.0144323 prot_P56761 [chloroplast] + 0.00342562 prot_P56779 [chloroplast] + 0.00150243 prot_P56781 [chloroplast] + 0.0025454 prot_P56782 [chloroplast] + 0.00239724 prot_P56790 [chloroplast] + 0.00163125 prot_P60129 [chloroplast] + 0.00139477 prot_P61839 [chloroplast] + 0.00161446 prot_P62095 [chloroplast] + 0.00152104 prot_P62100 [chloroplast] + 0.00138054 prot_P62109 [chloroplast] + 0.00172321 prot_P62113 [chloroplast] -> O2, oxygen [chloroplast] + 4 H+, proton [thylakoidLumen] + 2 Plastoquinol-9 [chloroplast]
   Genes: ATTanz_1_CG10540 and ATTanz_1_CG11040 and ATTanz_1_CG11250 and ATTanz_1_CG12230 and ATTanz_1_1G15490 and ATTanz_1_1G42390 and ATTanz_1_1G59910 and ATTanz_1_1G70640 and ATTanz_1_2G14190 and ATTanz_1_2G29960 and ATTanz_1_3G30260 and ATTanz_1_3G46540 and ATTanz_1_4G28350 and AtCg00070 and AtCg00080 and AtCg00220 and AtCg00270 and AtCg00300 and AtCg00550 and AtCg00560 and AtCg00570 and AtCg00580 and AtCg00690 and AtCg00700

1696. photosystem II (PSII_h_EXP_2465), EC 1.10.3.9
   2 H2O, water [chloroplast] + 4 H+, proton [chloroplast] + 4 Photon [chloroplast] + 2 Plastoquinone-9 [chloroplast] + 0.00847227 prot_G00024 [chloroplast] + 0.00585607 prot_G00137 [chloroplast] + 0.00852701 prot_G00232 [chloroplast] + 0.0043989 prot_G00284 [chloroplast] + 0.00411388 prot_G00503 [chloroplast] + 0.00354605 prot_G00579 [chloroplast] + 0.0105973 prot_G00800 [chloroplast] + 0.00334461 prot_G00816 [chloroplast] + 0.00721216 prot_G01079 [chloroplast] + 0.0170967 prot_G01601 [chloroplast] + 0.0033811 prot_G01664 [chloroplast] + 0.0266649 prot_G01698 [chloroplast] + 0.0118793 prot_G01761 [chloroplast] + 0.0144323 prot_P56761 [chloroplast] + 0.00342562 prot_P56779 [chloroplast] + 0.00150243 prot_P56781 [chloroplast] + 0.0025454 prot_P56782 [chloroplast] + 0.00239724 prot_P56790 [chloroplast] + 0.00163125 prot_P60129 [chloroplast] + 0.00139477 prot_P61839 [chloroplast] + 0.00161446 prot_P62095 [chloroplast] + 0.00152104 prot_P62100 [chloroplast] + 0.00138054 prot_P62109 [chloroplast] + 0.00172321 prot_P62113 [chloroplast] -> O2, oxygen [chloroplast] + 4 H+, proton [thylakoidLumen] + 2 Plastoquinol-9 [chloroplast]
   Genes: ATTanz_1_CG10540 and ATTanz_1_CG11030 and ATTanz_1_CG11260 and ATTanz_1_CG12230 and ATTanz_1_1G15490 and ATTanz_1_1G42390 and ATTanz_1_1G59910 and ATTanz_1_1G70640 and ATTanz_1_2G14190 and ATTanz_1_2G29960 and ATTanz_1_3G30260 and ATTanz_1_3G46540 and ATTanz_1_4G28350 and AtCg00070 and AtCg00080 and AtCg00220 and AtCg00270 and AtCg00300 and AtCg00550 and AtCg00560 and AtCg00570 and AtCg00580 and AtCg00690 and AtCg00700

1697. photosystem II (PSII_h_EXP_2466), EC 1.10.3.9
   2 H2O, water [chloroplast] + 4 H+, proton [chloroplast] + 4 Photon [chloroplast] + 2 Plastoquinone-9 [chloroplast] + 0.00847227 prot_G00024 [chloroplast] + 0.00585607 prot_G00137 [chloroplast] + 0.00852701 prot_G00232 [chloroplast] + 0.0043989 prot_G00284 [chloroplast] + 0.00411388 prot_G00503 [chloroplast] + 0.00354605 prot_G00579 [chloroplast] + 0.0105973 prot_G00800 [chloroplast] + 0.00334461 prot_G00816 [chloroplast] + 0.00721216 prot_G01079 [chloroplast] + 0.0033811 prot_G01568 [chloroplast] + 0.0266649 prot_G01698 [chloroplast] + 0.0118793 prot_G01761 [chloroplast] + 0.0167511 prot_G01767 [chloroplast] + 0.0144323 prot_P56761 [chloroplast] + 0.00342562 prot_P56779 [chloroplast] + 0.00150243 prot_P56781 [chloroplast] + 0.0025454 prot_P56782 [chloroplast] + 0.00239724 prot_P56790 [chloroplast] + 0.00163125 prot_P60129 [chloroplast] + 0.00139477 prot_P61839 [chloroplast] + 0.00161446 prot_P62095 [chloroplast] + 0.00152104 prot_P62100 [chloroplast] + 0.00138054 prot_P62109 [chloroplast] + 0.00172321 prot_P62113 [chloroplast] -> O2, oxygen [chloroplast] + 4 H+, proton [thylakoidLumen] + 2 Plastoquinol-9 [chloroplast]
   Genes: ATTanz_1_CG10540 and ATTanz_1_CG10940 and ATTanz_1_CG11350 and ATTanz_1_CG12230 and ATTanz_1_1G15490 and ATTanz_1_1G42390 and ATTanz_1_1G59910 and ATTanz_1_1G70640 and ATTanz_1_2G14190 and ATTanz_1_2G29960 and ATTanz_1_3G30260 and ATTanz_1_3G46540 and ATTanz_1_4G28350 and AtCg00070 and AtCg00080 and AtCg00220 and AtCg00270 and AtCg00300 and AtCg00550 and AtCg00560 and AtCg00570 and AtCg00580 and AtCg00690 and AtCg00700

1698. photosystem II (PSII_h_EXP_2467), EC 1.10.3.9
   2 H2O, water [chloroplast] + 4 H+, proton [chloroplast] + 4 Photon [chloroplast] + 2 Plastoquinone-9 [chloroplast] + 0.00847227 prot_G00024 [chloroplast] + 0.00585607 prot_G00137 [chloroplast] + 0.00852701 prot_G00232 [chloroplast] + 0.0043989 prot_G00284 [chloroplast] + 0.00411388 prot_G00503 [chloroplast] + 0.00354605 prot_G00579 [chloroplast] + 0.0105973 prot_G00800 [chloroplast] + 0.00334461 prot_G00816 [chloroplast] + 0.00721216 prot_G01079 [chloroplast] + 0.0170967 prot_G01639 [chloroplast] + 0.0266649 prot_G01698 [chloroplast] + 0.0118793 prot_G01761 [chloroplast] + 0.0033811 prot_G01765 [chloroplast] + 0.0144323 prot_P56761 [chloroplast] + 0.00342562 prot_P56779 [chloroplast] + 0.00150243 prot_P56781 [chloroplast] + 0.0025454 prot_P56782 [chloroplast] + 0.00239724 prot_P56790 [chloroplast] + 0.00163125 prot_P60129 [chloroplast] + 0.00139477 prot_P61839 [chloroplast] + 0.00161446 prot_P62095 [chloroplast] + 0.00152104 prot_P62100 [chloroplast] + 0.00138054 prot_P62109 [chloroplast] + 0.00172321 prot_P62113 [chloroplast] -> O2, oxygen [chloroplast] + 4 H+, proton [thylakoidLumen] + 2 Plastoquinol-9 [chloroplast]
   Genes: ATTanz_1_CG10540 and ATTanz_1_CG10930 and ATTanz_1_CG11360 and ATTanz_1_CG12230 and ATTanz_1_1G15490 and ATTanz_1_1G42390 and ATTanz_1_1G59910 and ATTanz_1_1G70640 and ATTanz_1_2G14190 and ATTanz_1_2G29960 and ATTanz_1_3G30260 and ATTanz_1_3G46540 and ATTanz_1_4G28350 and AtCg00070 and AtCg00080 and AtCg00220 and AtCg00270 and AtCg00300 and AtCg00550 and AtCg00560 and AtCg00570 and AtCg00580 and AtCg00690 and AtCg00700

1699. photosystem II (PSII_h_EXP_2468), EC 1.10.3.9
   2 H2O, water [chloroplast] + 4 H+, proton [chloroplast] + 4 Photon [chloroplast] + 2 Plastoquinone-9 [chloroplast] + 0.00847227 prot_G00024 [chloroplast] + 0.00585607 prot_G00137 [chloroplast] + 0.00852701 prot_G00232 [chloroplast] + 0.0043989 prot_G00284 [chloroplast] + 0.00411388 prot_G00503 [chloroplast] + 0.00354605 prot_G00579 [chloroplast] + 0.0105973 prot_G00800 [chloroplast] + 0.00334461 prot_G00816 [chloroplast] + 0.00721216 prot_G01079 [chloroplast] + 0.0033811 prot_G01636 [chloroplast] + 0.0118793 prot_G01761 [chloroplast] + 0.0167511 prot_G01767 [chloroplast] + 0.014829 prot_G01779 [chloroplast] + 0.0144323 prot_P56761 [chloroplast] + 0.00342562 prot_P56779 [chloroplast] + 0.00150243 prot_P56781 [chloroplast] + 0.0025454 prot_P56782 [chloroplast] + 0.00239724 prot_P56790 [chloroplast] + 0.00163125 prot_P60129 [chloroplast] + 0.00139477 prot_P61839 [chloroplast] + 0.00161446 prot_P62095 [chloroplast] + 0.00152104 prot_P62100 [chloroplast] + 0.00138054 prot_P62109 [chloroplast] + 0.00172321 prot_P62113 [chloroplast] -> O2, oxygen [chloroplast] + 4 H+, proton [thylakoidLumen] + 2 Plastoquinol-9 [chloroplast]
   Genes: ATTanz_1_CG10430 and ATTanz_1_CG11040 and ATTanz_1_CG11350 and ATTanz_1_CG12230 and ATTanz_1_1G15490 and ATTanz_1_1G42390 and ATTanz_1_1G59910 and ATTanz_1_1G70640 and ATTanz_1_2G14190 and ATTanz_1_2G29960 and ATTanz_1_3G30260 and ATTanz_1_3G46540 and ATTanz_1_4G28350 and AtCg00070 and AtCg00080 and AtCg00220 and AtCg00270 and AtCg00300 and AtCg00550 and AtCg00560 and AtCg00570 and AtCg00580 and AtCg00690 and AtCg00700

1700. photosystem II (PSII_h_EXP_2469), EC 1.10.3.9
   2 H2O, water [chloroplast] + 4 H+, proton [chloroplast] + 4 Photon [chloroplast] + 2 Plastoquinone-9 [chloroplast] + 0.00847227 prot_G00024 [chloroplast] + 0.00585607 prot_G00137 [chloroplast] + 0.00852701 prot_G00232 [chloroplast] + 0.0043989 prot_G00284 [chloroplast] + 0.00411388 prot_G00503 [chloroplast] + 0.00354605 prot_G00579 [chloroplast] + 0.0105973 prot_G00800 [chloroplast] + 0.00334461 prot_G00816 [chloroplast] + 0.00721216 prot_G01079 [chloroplast] + 0.0170967 prot_G01601 [chloroplast] + 0.0118793 prot_G01761 [chloroplast] + 0.0033811 prot_G01765 [chloroplast] + 0.014829 prot_G01779 [chloroplast] + 0.0144323 prot_P56761 [chloroplast] + 0.00342562 prot_P56779 [chloroplast] + 0.00150243 prot_P56781 [chloroplast] + 0.0025454 prot_P56782 [chloroplast] + 0.00239724 prot_P56790 [chloroplast] + 0.00163125 prot_P60129 [chloroplast] + 0.00139477 prot_P61839 [chloroplast] + 0.00161446 prot_P62095 [chloroplast] + 0.00152104 prot_P62100 [chloroplast] + 0.00138054 prot_P62109 [chloroplast] + 0.00172321 prot_P62113 [chloroplast] -> O2, oxygen [chloroplast] + 4 H+, proton [thylakoidLumen] + 2 Plastoquinol-9 [chloroplast]
   Genes: ATTanz_1_CG10430 and ATTanz_1_CG11030 and ATTanz_1_CG11360 and ATTanz_1_CG12230 and ATTanz_1_1G15490 and ATTanz_1_1G42390 and ATTanz_1_1G59910 and ATTanz_1_1G70640 and ATTanz_1_2G14190 and ATTanz_1_2G29960 and ATTanz_1_3G30260 and ATTanz_1_3G46540 and ATTanz_1_4G28350 and AtCg00070 and AtCg00080 and AtCg00220 and AtCg00270 and AtCg00300 and AtCg00550 and AtCg00560 and AtCg00570 and AtCg00580 and AtCg00690 and AtCg00700

1701. photosystem II (PSII_h_EXP_247), EC 1.10.3.9
   2 H2O, water [chloroplast] + 4 H+, proton [chloroplast] + 4 Photon [chloroplast] + 2 Plastoquinone-9 [chloroplast] + 0.00847227 prot_G00024 [chloroplast] + 0.00585607 prot_G00137 [chloroplast] + 0.00852701 prot_G00232 [chloroplast] + 0.0043989 prot_G00284 [chloroplast] + 0.00411388 prot_G00503 [chloroplast] + 0.00354605 prot_G00579 [chloroplast] + 0.00334461 prot_G00816 [chloroplast] + 0.00721216 prot_G01079 [chloroplast] + 0.0106338 prot_G01365 [chloroplast] + 0.0118793 prot_G01589 [chloroplast] + 0.0033811 prot_G01722 [chloroplast] + 0.0170967 prot_G01731 [chloroplast] + 0.014829 prot_G01779 [chloroplast] + 0.0144323 prot_P56761 [chloroplast] + 0.00342562 prot_P56779 [chloroplast] + 0.00150243 prot_P56781 [chloroplast] + 0.0025454 prot_P56782 [chloroplast] + 0.00239724 prot_P56790 [chloroplast] + 0.00163125 prot_P60129 [chloroplast] + 0.00139477 prot_P61839 [chloroplast] + 0.00161446 prot_P62095 [chloroplast] + 0.00152104 prot_P62100 [chloroplast] + 0.00138054 prot_P62109 [chloroplast] + 0.00172321 prot_P62113 [chloroplast] -> O2, oxygen [chloroplast] + 4 H+, proton [thylakoidLumen] + 2 Plastoquinol-9 [chloroplast]
   Genes: ATTanz_1_CG10300 and ATTanz_1_CG10430 and ATTanz_1_CG11450 and ATTanz_1_CG11460 and ATTanz_1_1G15490 and ATTanz_1_1G42390 and ATTanz_1_1G59910 and ATTanz_1_1G70640 and ATTanz_1_2G14190 and ATTanz_1_2G29960 and ATTanz_1_3G30260 and ATTanz_1_4G28350 and ATTanz_1_5G66040 and AtCg00070 and AtCg00080 and AtCg00220 and AtCg00270 and AtCg00300 and AtCg00550 and AtCg00560 and AtCg00570 and AtCg00580 and AtCg00690 and AtCg00700

1702. photosystem II (PSII_h_EXP_2470), EC 1.10.3.9
   2 H2O, water [chloroplast] + 4 H+, proton [chloroplast] + 4 Photon [chloroplast] + 2 Plastoquinone-9 [chloroplast] + 0.00847227 prot_G00024 [chloroplast] + 0.00585607 prot_G00137 [chloroplast] + 0.00852701 prot_G00232 [chloroplast] + 0.0043989 prot_G00284 [chloroplast] + 0.00411388 prot_G00503 [chloroplast] + 0.00354605 prot_G00579 [chloroplast] + 0.0105973 prot_G00800 [chloroplast] + 0.00334461 prot_G00816 [chloroplast] + 0.00721216 prot_G01079 [chloroplast] + 0.0033811 prot_G01568 [chloroplast] + 0.0170967 prot_G01731 [chloroplast] + 0.0118793 prot_G01761 [chloroplast] + 0.014829 prot_G01779 [chloroplast] + 0.0144323 prot_P56761 [chloroplast] + 0.00342562 prot_P56779 [chloroplast] + 0.00150243 prot_P56781 [chloroplast] + 0.0025454 prot_P56782 [chloroplast] + 0.00239724 prot_P56790 [chloroplast] + 0.00163125 prot_P60129 [chloroplast] + 0.00139477 prot_P61839 [chloroplast] + 0.00161446 prot_P62095 [chloroplast] + 0.00152104 prot_P62100 [chloroplast] + 0.00138054 prot_P62109 [chloroplast] + 0.00172321 prot_P62113 [chloroplast] -> O2, oxygen [chloroplast] + 4 H+, proton [thylakoidLumen] + 2 Plastoquinol-9 [chloroplast]
   Genes: ATTanz_1_CG10430 and ATTanz_1_CG10940 and ATTanz_1_CG11450 and ATTanz_1_CG12230 and ATTanz_1_1G15490 and ATTanz_1_1G42390 and ATTanz_1_1G59910 and ATTanz_1_1G70640 and ATTanz_1_2G14190 and ATTanz_1_2G29960 and ATTanz_1_3G30260 and ATTanz_1_3G46540 and ATTanz_1_4G28350 and AtCg00070 and AtCg00080 and AtCg00220 and AtCg00270 and AtCg00300 and AtCg00550 and AtCg00560 and AtCg00570 and AtCg00580 and AtCg00690 and AtCg00700

1703. photosystem II (PSII_h_EXP_2471), EC 1.10.3.9
   2 H2O, water [chloroplast] + 4 H+, proton [chloroplast] + 4 Photon [chloroplast] + 2 Plastoquinone-9 [chloroplast] + 0.00847227 prot_G00024 [chloroplast] + 0.00585607 prot_G00137 [chloroplast] + 0.00852701 prot_G00232 [chloroplast] + 0.0043989 prot_G00284 [chloroplast] + 0.00411388 prot_G00503 [chloroplast] + 0.00354605 prot_G00579 [chloroplast] + 0.0105973 prot_G00800 [chloroplast] + 0.00334461 prot_G00816 [chloroplast] + 0.00721216 prot_G01079 [chloroplast] + 0.0170967 prot_G01639 [chloroplast] + 0.0033811 prot_G01722 [chloroplast] + 0.0118793 prot_G01761 [chloroplast] + 0.014829 prot_G01779 [chloroplast] + 0.0144323 prot_P56761 [chloroplast] + 0.00342562 prot_P56779 [chloroplast] + 0.00150243 prot_P56781 [chloroplast] + 0.0025454 prot_P56782 [chloroplast] + 0.00239724 prot_P56790 [chloroplast] + 0.00163125 prot_P60129 [chloroplast] + 0.00139477 prot_P61839 [chloroplast] + 0.00161446 prot_P62095 [chloroplast] + 0.00152104 prot_P62100 [chloroplast] + 0.00138054 prot_P62109 [chloroplast] + 0.00172321 prot_P62113 [chloroplast] -> O2, oxygen [chloroplast] + 4 H+, proton [thylakoidLumen] + 2 Plastoquinol-9 [chloroplast]
   Genes: ATTanz_1_CG10430 and ATTanz_1_CG10930 and ATTanz_1_CG11460 and ATTanz_1_CG12230 and ATTanz_1_1G15490 and ATTanz_1_1G42390 and ATTanz_1_1G59910 and ATTanz_1_1G70640 and ATTanz_1_2G14190 and ATTanz_1_2G29960 and ATTanz_1_3G30260 and ATTanz_1_3G46540 and ATTanz_1_4G28350 and AtCg00070 and AtCg00080 and AtCg00220 and AtCg00270 and AtCg00300 and AtCg00550 and AtCg00560 and AtCg00570 and AtCg00580 and AtCg00690 and AtCg00700

1704. photosystem II (PSII_h_EXP_2472), EC 1.10.3.9
   2 H2O, water [chloroplast] + 4 H+, proton [chloroplast] + 4 Photon [chloroplast] + 2 Plastoquinone-9 [chloroplast] + 0.00847227 prot_G00024 [chloroplast] + 0.00585607 prot_G00137 [chloroplast] + 0.00852701 prot_G00232 [chloroplast] + 0.0043989 prot_G00284 [chloroplast] + 0.00411388 prot_G00503 [chloroplast] + 0.00354605 prot_G00579 [chloroplast] + 0.0105973 prot_G00800 [chloroplast] + 0.00334461 prot_G00816 [chloroplast] + 0.00721216 prot_G01079 [chloroplast] + 0.0266649 prot_G01619 [chloroplast] + 0.0170967 prot_G01717 [chloroplast] + 0.0033811 prot_G01740 [chloroplast] + 0.0118793 prot_G01761 [chloroplast] + 0.0144323 prot_P56761 [chloroplast] + 0.00342562 prot_P56779 [chloroplast] + 0.00150243 prot_P56781 [chloroplast] + 0.0025454 prot_P56782 [chloroplast] + 0.00239724 prot_P56790 [chloroplast] + 0.00163125 prot_P60129 [chloroplast] + 0.00139477 prot_P61839 [chloroplast] + 0.00161446 prot_P62095 [chloroplast] + 0.00152104 prot_P62100 [chloroplast] + 0.00138054 prot_P62109 [chloroplast] + 0.00172321 prot_P62113 [chloroplast] -> O2, oxygen [chloroplast] + 4 H+, proton [thylakoidLumen] + 2 Plastoquinol-9 [chloroplast]
   Genes: ATTanz_1_CG10500 and ATTanz_1_CG11150 and ATTanz_1_CG11160 and ATTanz_1_CG12230 and ATTanz_1_1G15490 and ATTanz_1_1G42390 and ATTanz_1_1G59910 and ATTanz_1_1G70640 and ATTanz_1_2G14190 and ATTanz_1_2G29960 and ATTanz_1_3G30260 and ATTanz_1_3G46540 and ATTanz_1_4G28350 and AtCg00070 and AtCg00080 and AtCg00220 and AtCg00270 and AtCg00300 and AtCg00550 and AtCg00560 and AtCg00570 and AtCg00580 and AtCg00690 and AtCg00700

1705. photosystem II (PSII_h_EXP_2473), EC 1.10.3.9
   2 H2O, water [chloroplast] + 4 H+, proton [chloroplast] + 4 Photon [chloroplast] + 2 Plastoquinone-9 [chloroplast] + 0.00847227 prot_G00024 [chloroplast] + 0.00585607 prot_G00137 [chloroplast] + 0.00852701 prot_G00232 [chloroplast] + 0.0043989 prot_G00284 [chloroplast] + 0.00411388 prot_G00503 [chloroplast] + 0.00354605 prot_G00579 [chloroplast] + 0.0105973 prot_G00800 [chloroplast] + 0.00334461 prot_G00816 [chloroplast] + 0.00721216 prot_G01079 [chloroplast] + 0.0162694 prot_G01576 [chloroplast] + 0.0266649 prot_G01619 [chloroplast] + 0.0033811 prot_G01684 [chloroplast] + 0.0118793 prot_G01761 [chloroplast] + 0.0144323 prot_P56761 [chloroplast] + 0.00342562 prot_P56779 [chloroplast] + 0.00150243 prot_P56781 [chloroplast] + 0.0025454 prot_P56782 [chloroplast] + 0.00239724 prot_P56790 [chloroplast] + 0.00163125 prot_P60129 [chloroplast] + 0.00139477 prot_P61839 [chloroplast] + 0.00161446 prot_P62095 [chloroplast] + 0.00152104 prot_P62100 [chloroplast] + 0.00138054 prot_P62109 [chloroplast] + 0.00172321 prot_P62113 [chloroplast] -> O2, oxygen [chloroplast] + 4 H+, proton [thylakoidLumen] + 2 Plastoquinol-9 [chloroplast]
   Genes: ATTanz_1_CG10500 and ATTanz_1_CG10730 and ATTanz_1_CG11570 and ATTanz_1_CG12230 and ATTanz_1_1G15490 and ATTanz_1_1G42390 and ATTanz_1_1G59910 and ATTanz_1_1G70640 and ATTanz_1_2G14190 and ATTanz_1_2G29960 and ATTanz_1_3G30260 and ATTanz_1_3G46540 and ATTanz_1_4G28350 and AtCg00070 and AtCg00080 and AtCg00220 and AtCg00270 and AtCg00300 and AtCg00550 and AtCg00560 and AtCg00570 and AtCg00580 and AtCg00690 and AtCg00700

1706. photosystem II (PSII_h_EXP_2474), EC 1.10.3.9
   2 H2O, water [chloroplast] + 4 H+, proton [chloroplast] + 4 Photon [chloroplast] + 2 Plastoquinone-9 [chloroplast] + 0.00847227 prot_G00024 [chloroplast] + 0.00585607 prot_G00137 [chloroplast] + 0.00852701 prot_G00232 [chloroplast] + 0.0043989 prot_G00284 [chloroplast] + 0.00411388 prot_G00503 [chloroplast] + 0.00354605 prot_G00579 [chloroplast] + 0.0105973 prot_G00800 [chloroplast] + 0.00334461 prot_G00816 [chloroplast] + 0.00721216 prot_G01079 [chloroplast] + 0.0266649 prot_G01619 [chloroplast] + 0.0033811 prot_G01636 [chloroplast] + 0.0170967 prot_G01673 [chloroplast] + 0.0118793 prot_G01761 [chloroplast] + 0.0144323 prot_P56761 [chloroplast] + 0.00342562 prot_P56779 [chloroplast] + 0.00150243 prot_P56781 [chloroplast] + 0.0025454 prot_P56782 [chloroplast] + 0.00239724 prot_P56790 [chloroplast] + 0.00163125 prot_P60129 [chloroplast] + 0.00139477 prot_P61839 [chloroplast] + 0.00161446 prot_P62095 [chloroplast] + 0.00152104 prot_P62100 [chloroplast] + 0.00138054 prot_P62109 [chloroplast] + 0.00172321 prot_P62113 [chloroplast] -> O2, oxygen [chloroplast] + 4 H+, proton [thylakoidLumen] + 2 Plastoquinol-9 [chloroplast]
   Genes: ATTanz_1_CG10500 and ATTanz_1_CG11040 and ATTanz_1_CG11250 and ATTanz_1_CG12230 and ATTanz_1_1G15490 and ATTanz_1_1G42390 and ATTanz_1_1G59910 and ATTanz_1_1G70640 and ATTanz_1_2G14190 and ATTanz_1_2G29960 and ATTanz_1_3G30260 and ATTanz_1_3G46540 and ATTanz_1_4G28350 and AtCg00070 and AtCg00080 and AtCg00220 and AtCg00270 and AtCg00300 and AtCg00550 and AtCg00560 and AtCg00570 and AtCg00580 and AtCg00690 and AtCg00700

1707. photosystem II (PSII_h_EXP_2475), EC 1.10.3.9
   2 H2O, water [chloroplast] + 4 H+, proton [chloroplast] + 4 Photon [chloroplast] + 2 Plastoquinone-9 [chloroplast] + 0.00847227 prot_G00024 [chloroplast] + 0.00585607 prot_G00137 [chloroplast] + 0.00852701 prot_G00232 [chloroplast] + 0.0043989 prot_G00284 [chloroplast] + 0.00411388 prot_G00503 [chloroplast] + 0.00354605 prot_G00579 [chloroplast] + 0.0105973 prot_G00800 [chloroplast] + 0.00334461 prot_G00816 [chloroplast] + 0.00721216 prot_G01079 [chloroplast] + 0.0170967 prot_G01601 [chloroplast] + 0.0266649 prot_G01619 [chloroplast] + 0.0033811 prot_G01664 [chloroplast] + 0.0118793 prot_G01761 [chloroplast] + 0.0144323 prot_P56761 [chloroplast] + 0.00342562 prot_P56779 [chloroplast] + 0.00150243 prot_P56781 [chloroplast] + 0.0025454 prot_P56782 [chloroplast] + 0.00239724 prot_P56790 [chloroplast] + 0.00163125 prot_P60129 [chloroplast] + 0.00139477 prot_P61839 [chloroplast] + 0.00161446 prot_P62095 [chloroplast] + 0.00152104 prot_P62100 [chloroplast] + 0.00138054 prot_P62109 [chloroplast] + 0.00172321 prot_P62113 [chloroplast] -> O2, oxygen [chloroplast] + 4 H+, proton [thylakoidLumen] + 2 Plastoquinol-9 [chloroplast]
   Genes: ATTanz_1_CG10500 and ATTanz_1_CG11030 and ATTanz_1_CG11260 and ATTanz_1_CG12230 and ATTanz_1_1G15490 and ATTanz_1_1G42390 and ATTanz_1_1G59910 and ATTanz_1_1G70640 and ATTanz_1_2G14190 and ATTanz_1_2G29960 and ATTanz_1_3G30260 and ATTanz_1_3G46540 and ATTanz_1_4G28350 and AtCg00070 and AtCg00080 and AtCg00220 and AtCg00270 and AtCg00300 and AtCg00550 and AtCg00560 and AtCg00570 and AtCg00580 and AtCg00690 and AtCg00700

1708. photosystem II (PSII_h_EXP_2476), EC 1.10.3.9
   2 H2O, water [chloroplast] + 4 H+, proton [chloroplast] + 4 Photon [chloroplast] + 2 Plastoquinone-9 [chloroplast] + 0.00847227 prot_G00024 [chloroplast] + 0.00585607 prot_G00137 [chloroplast] + 0.00852701 prot_G00232 [chloroplast] + 0.0043989 prot_G00284 [chloroplast] + 0.00411388 prot_G00503 [chloroplast] + 0.00354605 prot_G00579 [chloroplast] + 0.0105973 prot_G00800 [chloroplast] + 0.00334461 prot_G00816 [chloroplast] + 0.00721216 prot_G01079 [chloroplast] + 0.0033811 prot_G01568 [chloroplast] + 0.0266649 prot_G01619 [chloroplast] + 0.0118793 prot_G01761 [chloroplast] + 0.0167511 prot_G01767 [chloroplast] + 0.0144323 prot_P56761 [chloroplast] + 0.00342562 prot_P56779 [chloroplast] + 0.00150243 prot_P56781 [chloroplast] + 0.0025454 prot_P56782 [chloroplast] + 0.00239724 prot_P56790 [chloroplast] + 0.00163125 prot_P60129 [chloroplast] + 0.00139477 prot_P61839 [chloroplast] + 0.00161446 prot_P62095 [chloroplast] + 0.00152104 prot_P62100 [chloroplast] + 0.00138054 prot_P62109 [chloroplast] + 0.00172321 prot_P62113 [chloroplast] -> O2, oxygen [chloroplast] + 4 H+, proton [thylakoidLumen] + 2 Plastoquinol-9 [chloroplast]
   Genes: ATTanz_1_CG10500 and ATTanz_1_CG10940 and ATTanz_1_CG11350 and ATTanz_1_CG12230 and ATTanz_1_1G15490 and ATTanz_1_1G42390 and ATTanz_1_1G59910 and ATTanz_1_1G70640 and ATTanz_1_2G14190 and ATTanz_1_2G29960 and ATTanz_1_3G30260 and ATTanz_1_3G46540 and ATTanz_1_4G28350 and AtCg00070 and AtCg00080 and AtCg00220 and AtCg00270 and AtCg00300 and AtCg00550 and AtCg00560 and AtCg00570 and AtCg00580 and AtCg00690 and AtCg00700

1709. photosystem II (PSII_h_EXP_2477), EC 1.10.3.9
   2 H2O, water [chloroplast] + 4 H+, proton [chloroplast] + 4 Photon [chloroplast] + 2 Plastoquinone-9 [chloroplast] + 0.00847227 prot_G00024 [chloroplast] + 0.00585607 prot_G00137 [chloroplast] + 0.00852701 prot_G00232 [chloroplast] + 0.0043989 prot_G00284 [chloroplast] + 0.00411388 prot_G00503 [chloroplast] + 0.00354605 prot_G00579 [chloroplast] + 0.0105973 prot_G00800 [chloroplast] + 0.00334461 prot_G00816 [chloroplast] + 0.00721216 prot_G01079 [chloroplast] + 0.0266649 prot_G01619 [chloroplast] + 0.0170967 prot_G01639 [chloroplast] + 0.0118793 prot_G01761 [chloroplast] + 0.0033811 prot_G01765 [chloroplast] + 0.0144323 prot_P56761 [chloroplast] + 0.00342562 prot_P56779 [chloroplast] + 0.00150243 prot_P56781 [chloroplast] + 0.0025454 prot_P56782 [chloroplast] + 0.00239724 prot_P56790 [chloroplast] + 0.00163125 prot_P60129 [chloroplast] + 0.00139477 prot_P61839 [chloroplast] + 0.00161446 prot_P62095 [chloroplast] + 0.00152104 prot_P62100 [chloroplast] + 0.00138054 prot_P62109 [chloroplast] + 0.00172321 prot_P62113 [chloroplast] -> O2, oxygen [chloroplast] + 4 H+, proton [thylakoidLumen] + 2 Plastoquinol-9 [chloroplast]
   Genes: ATTanz_1_CG10500 and ATTanz_1_CG10930 and ATTanz_1_CG11360 and ATTanz_1_CG12230 and ATTanz_1_1G15490 and ATTanz_1_1G42390 and ATTanz_1_1G59910 and ATTanz_1_1G70640 and ATTanz_1_2G14190 and ATTanz_1_2G29960 and ATTanz_1_3G30260 and ATTanz_1_3G46540 and ATTanz_1_4G28350 and AtCg00070 and AtCg00080 and AtCg00220 and AtCg00270 and AtCg00300 and AtCg00550 and AtCg00560 and AtCg00570 and AtCg00580 and AtCg00690 and AtCg00700

1710. photosystem II (PSII_h_EXP_2478), EC 1.10.3.9
   2 H2O, water [chloroplast] + 4 H+, proton [chloroplast] + 4 Photon [chloroplast] + 2 Plastoquinone-9 [chloroplast] + 0.00847227 prot_G00024 [chloroplast] + 0.00585607 prot_G00137 [chloroplast] + 0.00852701 prot_G00232 [chloroplast] + 0.0043989 prot_G00284 [chloroplast] + 0.00411388 prot_G00503 [chloroplast] + 0.00354605 prot_G00579 [chloroplast] + 0.0105973 prot_G00800 [chloroplast] + 0.00334461 prot_G00816 [chloroplast] + 0.00721216 prot_G01079 [chloroplast] + 0.0033811 prot_G01636 [chloroplast] + 0.0266649 prot_G01696 [chloroplast] + 0.0170967 prot_G01717 [chloroplast] + 0.0118793 prot_G01761 [chloroplast] + 0.0144323 prot_P56761 [chloroplast] + 0.00342562 prot_P56779 [chloroplast] + 0.00150243 prot_P56781 [chloroplast] + 0.0025454 prot_P56782 [chloroplast] + 0.00239724 prot_P56790 [chloroplast] + 0.00163125 prot_P60129 [chloroplast] + 0.00139477 prot_P61839 [chloroplast] + 0.00161446 prot_P62095 [chloroplast] + 0.00152104 prot_P62100 [chloroplast] + 0.00138054 prot_P62109 [chloroplast] + 0.00172321 prot_P62113 [chloroplast] -> O2, oxygen [chloroplast] + 4 H+, proton [thylakoidLumen] + 2 Plastoquinol-9 [chloroplast]
   Genes: ATTanz_1_CG10590 and ATTanz_1_CG11040 and ATTanz_1_CG11150 and ATTanz_1_CG12230 and ATTanz_1_1G15490 and ATTanz_1_1G42390 and ATTanz_1_1G59910 and ATTanz_1_1G70640 and ATTanz_1_2G14190 and ATTanz_1_2G29960 and ATTanz_1_3G30260 and ATTanz_1_3G46540 and ATTanz_1_4G28350 and AtCg00070 and AtCg00080 and AtCg00220 and AtCg00270 and AtCg00300 and AtCg00550 and AtCg00560 and AtCg00570 and AtCg00580 and AtCg00690 and AtCg00700

1711. photosystem II (PSII_h_EXP_2479), EC 1.10.3.9
   2 H2O, water [chloroplast] + 4 H+, proton [chloroplast] + 4 Photon [chloroplast] + 2 Plastoquinone-9 [chloroplast] + 0.00847227 prot_G00024 [chloroplast] + 0.00585607 prot_G00137 [chloroplast] + 0.00852701 prot_G00232 [chloroplast] + 0.0043989 prot_G00284 [chloroplast] + 0.00411388 prot_G00503 [chloroplast] + 0.00354605 prot_G00579 [chloroplast] + 0.0105973 prot_G00800 [chloroplast] + 0.00334461 prot_G00816 [chloroplast] + 0.00721216 prot_G01079 [chloroplast] + 0.0170967 prot_G01601 [chloroplast] + 0.0266649 prot_G01696 [chloroplast] + 0.0033811 prot_G01740 [chloroplast] + 0.0118793 prot_G01761 [chloroplast] + 0.0144323 prot_P56761 [chloroplast] + 0.00342562 prot_P56779 [chloroplast] + 0.00150243 prot_P56781 [chloroplast] + 0.0025454 prot_P56782 [chloroplast] + 0.00239724 prot_P56790 [chloroplast] + 0.00163125 prot_P60129 [chloroplast] + 0.00139477 prot_P61839 [chloroplast] + 0.00161446 prot_P62095 [chloroplast] + 0.00152104 prot_P62100 [chloroplast] + 0.00138054 prot_P62109 [chloroplast] + 0.00172321 prot_P62113 [chloroplast] -> O2, oxygen [chloroplast] + 4 H+, proton [thylakoidLumen] + 2 Plastoquinol-9 [chloroplast]
   Genes: ATTanz_1_CG10590 and ATTanz_1_CG11030 and ATTanz_1_CG11160 and ATTanz_1_CG12230 and ATTanz_1_1G15490 and ATTanz_1_1G42390 and ATTanz_1_1G59910 and ATTanz_1_1G70640 and ATTanz_1_2G14190 and ATTanz_1_2G29960 and ATTanz_1_3G30260 and ATTanz_1_3G46540 and ATTanz_1_4G28350 and AtCg00070 and AtCg00080 and AtCg00220 and AtCg00270 and AtCg00300 and AtCg00550 and AtCg00560 and AtCg00570 and AtCg00580 and AtCg00690 and AtCg00700

1712. photosystem II (PSII_h_EXP_248), EC 1.10.3.9
   2 H2O, water [chloroplast] + 4 H+, proton [chloroplast] + 4 Photon [chloroplast] + 2 Plastoquinone-9 [chloroplast] + 0.00847227 prot_G00024 [chloroplast] + 0.00585607 prot_G00137 [chloroplast] + 0.00852701 prot_G00232 [chloroplast] + 0.0043989 prot_G00284 [chloroplast] + 0.00411388 prot_G00503 [chloroplast] + 0.00354605 prot_G00579 [chloroplast] + 0.00334461 prot_G00816 [chloroplast] + 0.00721216 prot_G01079 [chloroplast] + 0.0106338 prot_G01365 [chloroplast] + 0.0266649 prot_G01698 [chloroplast] + 0.0118793 prot_G01706 [chloroplast] + 0.0033811 prot_G01722 [chloroplast] + 0.0170967 prot_G01731 [chloroplast] + 0.0144323 prot_P56761 [chloroplast] + 0.00342562 prot_P56779 [chloroplast] + 0.00150243 prot_P56781 [chloroplast] + 0.0025454 prot_P56782 [chloroplast] + 0.00239724 prot_P56790 [chloroplast] + 0.00163125 prot_P60129 [chloroplast] + 0.00139477 prot_P61839 [chloroplast] + 0.00161446 prot_P62095 [chloroplast] + 0.00152104 prot_P62100 [chloroplast] + 0.00138054 prot_P62109 [chloroplast] + 0.00172321 prot_P62113 [chloroplast] -> O2, oxygen [chloroplast] + 4 H+, proton [thylakoidLumen] + 2 Plastoquinol-9 [chloroplast]
   Genes: ATTanz_1_CG10190 and ATTanz_1_CG10540 and ATTanz_1_CG11450 and ATTanz_1_CG11460 and ATTanz_1_1G15490 and ATTanz_1_1G42390 and ATTanz_1_1G59910 and ATTanz_1_1G70640 and ATTanz_1_2G14190 and ATTanz_1_2G29960 and ATTanz_1_3G30260 and ATTanz_1_4G28350 and ATTanz_1_5G66040 and AtCg00070 and AtCg00080 and AtCg00220 and AtCg00270 and AtCg00300 and AtCg00550 and AtCg00560 and AtCg00570 and AtCg00580 and AtCg00690 and AtCg00700